A KEGG organism pathway
Organism: Neisseria sp. KEM232 (Prokaryotes > Bacteria > Betaproteobacteria > Neisseria) (part 5 of 6)
Derived from the reference map by orthology, which does not show that the pathway is active here.

## Further reactions
  Thiamin monophosphate <=> Thiamine. Thiamin monophosphate + H2O <=> Thiamine + Orthophosphate (R02135, EC 3.1.3.100). Catalysed by ribosome biogenesis GTPase / thiamine phosphate phosphatase: rsgA (CGZ77_05550).
  UDP-N-acetyl-alpha-D-glucosamine <=> UDP-2-acetamido-4-dehydro-2,6-dideoxyglucose. UDP-N-acetyl-alpha-D-glucosamine <=> UDP-2-acetamido-4-dehydro-2,6-dideoxyglucose + H2O (R10266, EC 4.2.1.135). Catalysed by UDP-N-acetylglucosamine 4,6-dehydratase: CGZ77_04710.
  2-trans,6-trans-Farnesal <=> Farnesoic acid. 2-trans,6-trans-Farnesal + NAD+ + H2O <=> Farnesoic acid + NADH + H+ (R08146, EC 1.2.1.3). Catalysed by aldehyde dehydrogenase (NAD+): CGZ77_04935.
  L-Threonine <=> 2-Oxobutanoate. L-Threonine <=> 2-Oxobutanoate + Ammonia (R00996, EC 4.3.1.19). Catalysed by threonine dehydratase: ilvA (CGZ77_08045).
  Ammonia <=> L-Glutamine. ATP + L-Glutamate + Ammonia <=> ADP + Orthophosphate + L-Glutamine (R00253, EC 6.3.1.2). Catalysed by glutamine synthetase: glnA (CGZ77_06880).
  (2R)-3-Sulfolactate <=> 3-Sulfopyruvate. (2R)-3-Sulfolactate + NAD+ <=> 3-Sulfopyruvate + NADH + H+ (R07136, EC 1.1.1.37). Catalysed by malate dehydrogenase: CGZ77_06530.
  Reduced FMN <=> FMN. Reduced FMN + NAD+ <=> FMN + NADH + H+ (R05705, EC 1.5.1.36). Catalysed by flavin reductase (NADH): hpaC (CGZ77_01410).
  L-Serine <=> Pyruvate. L-Serine <=> Pyruvate + Ammonia (R00220, EC 4.3.1.19). Catalysed by threonine dehydratase: ilvA.
  3-Aminopropanal <=> beta-Alanine. 3-Aminopropanal + NAD+ + H2O <=> beta-Alanine + NADH + H+ (R00904, EC 1.2.1.3). Catalysed by aldehyde dehydrogenase (NAD+): CGZ77_04935.
  8-Amino-7-(carboxyamino)nonanoate <=> Dethiobiotin. 8-Amino-7-(carboxyamino)nonanoate + ATP <=> Dethiobiotin + ADP + Orthophosphate (R12934, EC 6.3.3.3). Catalysed by dethiobiotin synthetase: CGZ77_05275.
  CDP-4-dehydro-6-deoxy-D-glucose <=> CDP-4-dehydro-3,6-dideoxy-D-glucose. CDP-4-dehydro-3,6-dideoxy-D-glucose + NAD+ + H2O <=> CDP-4-dehydro-6-deoxy-D-glucose + NADH + H+ (R03391, EC 1.17.1.1). Catalysed by CDP-4-dehydro-6-deoxyglucose reductase, E3: CGZ77_07260.
  CDP-4-dehydro-6-deoxy-D-glucose <=> CDP-4-dehydro-3,6-dideoxy-D-glucose. CDP-4-dehydro-3,6-dideoxy-D-glucose + NADP+ + H2O <=> CDP-4-dehydro-6-deoxy-D-glucose + NADPH + H+ (R03392, EC 1.17.1.1). Catalysed by CDP-4-dehydro-6-deoxyglucose reductase, E3: CGZ77_07260.
  S-Adenosyl-L-methionine <=> S-Adenosyl-L-homocysteine. S-Adenosyl-L-methionine + DNA cytosine <=> S-Adenosyl-L-homocysteine + 5-Methylcytosine in DNA (R04858, EC 2.1.1.37). Catalysed by DNA (cytosine-5)-methyltransferase 1: CGZ77_09850.
  1D-myo-Inositol 3-phosphate <=> myo-Inositol. 1D-myo-Inositol 3-phosphate + H2O <=> myo-Inositol + Orthophosphate (R01187, EC 3.1.3.25). Catalysed by myo-inositol-1(or 4)-monophosphatase: CGZ77_05760, CGZ77_11770.
  N4-Acetylaminobutanal <=> 4-Acetamidobutanoate. N4-Acetylaminobutanal + NAD+ + H2O <=> 4-Acetamidobutanoate + NADH + H+ (R05050, EC 1.2.1.3). Catalysed by aldehyde dehydrogenase (NAD+): CGZ77_04935.
  (S)-Malate <=> Pyruvate + CO2. (S)-Malate + NADP+ <=> Pyruvate + CO2 + NADPH + H+ (R00216, EC 1.1.1.40). Catalysed by malate dehydrogenase (oxaloacetate-decarboxylating)(NADP+): CGZ77_00625.
  2-Oxo-2,3-dihydrofuran-5-acetate <=> 3-Oxoadipate. 2-Oxo-2,3-dihydrofuran-5-acetate + H2O <=> 3-Oxoadipate (R02991, EC 3.1.1.24). Catalysed by 3-oxoadipate enol-lactonase: CGZ77_06995.
  1-Acyl-sn-glycerol 3-phosphate <=> Phosphatidate. Phosphatidate + CoA <=> 1-Acyl-sn-glycerol 3-phosphate + Acyl-CoA (R02241, EC 2.3.1.51). Catalysed by 1-acyl-sn-glycerol-3-phosphate acyltransferase: CGZ77_06410, CGZ77_09510, CGZ77_10070.
  2,5-Dioxopentanoate <=> 2-Oxoglutarate. 2,5-Dioxopentanoate + NADP+ + H2O <=> 2-Oxoglutarate + NADPH + H+ (R00264, EC 1.2.1.3). Catalysed by aldehyde dehydrogenase (NAD+): CGZ77_04935.
  (S)-1-Pyrroline-5-carboxylate <=> L-Proline. L-Proline + NAD+ <=> (S)-1-Pyrroline-5-carboxylate + NADH + H+ (R01248, EC 1.5.1.2). Catalysed by pyrroline-5-carboxylate reductase: CGZ77_06785.
  Succinate semialdehyde <=> Succinate. Succinate semialdehyde + NAD+ + H2O <=> Succinate + NADH + H+ (R00713, EC 1.2.1.16, 1.2.1.24). Catalysed by succinate-semialdehyde dehydrogenase / glutarate-semialdehyde dehydrogenase: gabD; succinate-semialdehyde dehydrogenase: CGZ77_03155.
  Succinate semialdehyde <=> Succinate. Succinate semialdehyde + NADP+ + H2O <=> Succinate + NADPH + H+ (R00714, EC 1.2.1.16, 1.2.1.79). Catalysed by succinate-semialdehyde dehydrogenase / glutarate-semialdehyde dehydrogenase: gabD; succinate-semialdehyde dehydrogenase: CGZ77_03155.
  Prephenate <=> L-Arogenate. Oxaloacetate + L-Arogenate <=> L-Aspartate + Prephenate (R01731, EC 2.6.1.57). Catalysed by aromatic-amino-acid transaminase: CGZ77_00015.
  L-Arogenate <=> L-Phenylalanine. L-Arogenate <=> L-Phenylalanine + H2O + CO2 (R00691, EC 4.2.1.51). Catalysed by chorismate mutase / prephenate dehydratase: pheA.
  Nitrate <=> Nitrite. Nitrate + Hydroquinone <=> Nitrite + Quinone + H2O (R09497, EC 1.7.5.1). Catalysed by nitrate reductase / nitrite oxidoreductase, alpha subunit: CGZ77_08525; nitrate reductase / nitrite oxidoreductase, beta subunit: narH; nitrate reductase gamma subunit: narI.
  D-Glucose 1-phosphate <=> D-Glucose 6-phosphate (R08639, EC 5.4.2.2). Catalysed by phosphomannomutase / phosphoglucomutase: CGZ77_04995.
  Hexadecanoic acid <=> Palmitoyl-CoA. ATP + Hexadecanoic acid + CoA <=> AMP + Palmitoyl-CoA + Diphosphate (R01280, EC 6.2.1.3). Catalysed by long-chain-fatty-acid---CoA ligase: CGZ77_11495.
  Ubiquinone + NADH + H+ => Ubiquinol + NAD+. Ubiquinone + NADH + H+ + 4 H+ <=> Ubiquinol + NAD+ + 4 H+ (R11945, EC 7.1.1.2). Catalysed by NADH-quinone oxidoreductase subunit A: CGZ77_06090; NADH-quinone oxidoreductase subunit B: CGZ77_06095; NADH-quinone oxidoreductase subunit C: CGZ77_06100; NADH-quinone oxidoreductase subunit D: CGZ77_06105; NADH-quinone oxidoreductase subunit E: CGZ77_06110; NADH-quinone oxidoreductase subunit F: CGZ77_06125; NADH-quinone oxidoreductase subunit G: CGZ77_06130; NADH-quinone oxidoreductase subunit H: CGZ77_06135; NADH-quinone oxidoreductase subunit I: CGZ77_06145; NADH-quinone oxidoreductase subunit J: CGZ77_06160; NADH-quinone oxidoreductase subunit K: CGZ77_06165; NADH-quinone oxidoreductase subunit L: CGZ77_06175; NADH-quinone oxidoreductase subunit M: CGZ77_06190; NADH-quinone oxidoreductase subunit N: CGZ77_06195.
  D-Ribose 5-phosphate <=> 5-Phospho-alpha-D-ribose 1-diphosphate. ATP + D-Ribose 5-phosphate <=> AMP + 5-Phospho-alpha-D-ribose 1-diphosphate (R01049, EC 2.7.6.1). Catalysed by ribose-phosphate pyrophosphokinase: CGZ77_08645.
  2-Oxoadipate <=> Glutaryl-CoA. 2-Oxoadipate + CoA + NAD+ <=> Glutaryl-CoA + CO2 + NADH + H+ (R01933, EC 1.2.1.-). Catalysed by dihydrolipoyl dehydrogenase: lpdA, CGZ77_10060; 2-oxoglutarate dehydrogenase E2 component (dihydrolipoamide succinyltransferase): CGZ77_06490.
  Malonyl-[acyl-carrier protein] + Hexadecanoyl-[acp] <=> 3-Oxostearoyl-[acp]. Hexadecanoyl-[acp] + Malonyl-[acyl-carrier protein] <=> 3-Oxostearoyl-[acp] + Acyl-carrier protein + CO2 (R07762, EC 2.3.1.179, 2.3.1.41). Catalysed by 3-oxoacyl-[acyl-carrier-protein] synthase I: CGZ77_02345, CGZ77_02365, CGZ77_07595; 3-oxoacyl-[acyl-carrier-protein] synthase II: CGZ77_02405, fabF.
  3-Oxostearoyl-[acp] <=> (3R)-3-Hydroxyoctadecanoyl-[acyl-carrier protein]. 3-Oxostearoyl-[acp] + NADPH + H+ <=> (3R)-3-Hydroxyoctadecanoyl-[acyl-carrier protein] + NADP+ (R07763, EC 1.1.1.100). Catalysed by 3-oxoacyl-[acyl-carrier protein] reductase: CGZ77_02400.
  (3R)-3-Hydroxyoctadecanoyl-[acyl-carrier protein] <=> (2E)-Octadecenoyl-[acp]. (3R)-3-Hydroxyoctadecanoyl-[acyl-carrier protein] <=> (2E)-Octadecenoyl-[acp] + H2O (R07764, EC 2.3.1.-, 4.2.1.-). Catalysed by 3-hydroxyacyl-[acyl-carrier-protein] dehydratase: fabZ.
  (2E)-Octadecenoyl-[acp] <=> Octadecanoyl-[acyl-carrier protein]. (2E)-Octadecenoyl-[acp] + NADH + H+ <=> Octadecanoyl-[acyl-carrier protein] + NAD+ (R07765, EC 1.3.1.9). Catalysed by enoyl-[acyl-carrier protein] reductase I: CGZ77_01525.
  Retinol <=> Retinal. Retinol + NAD+ <=> Retinal + NADH + H+ (R02124, EC 1.1.1.1). Catalysed by alcohol dehydrogenase, propanol-preferring: CGZ77_07710.
  CoA <=> Acyl-carrier protein. CoA + Apo-[acyl-carrier protein] <=> Adenosine 3',5'-bisphosphate + Acyl-carrier protein (R01625, EC 2.7.8.7, 2.7.8.-). Catalysed by holo-[acyl-carrier protein] synthase: CGZ77_10120; 4'-phosphopantetheinyl transferase: CGZ77_11295.
  Propanoyl-CoA <=> Propanoyl phosphate. Propanoyl-CoA + Orthophosphate <=> Propanoyl phosphate + CoA (R00921, EC 2.3.1.8). Catalysed by phosphate acetyltransferase: CGZ77_03750.
  Fumarate <=> L-Aspartate. L-Aspartate <=> Fumarate + Ammonia (R00490, EC 4.3.1.1). Catalysed by aspartate ammonia-lyase: aspA (CGZ77_05780).
  L-Glutamate <=> L-Glutamine. L-Glutamine + H2O <=> L-Glutamate + Ammonia (R00256, EC 6.3.5.5). Catalysed by carbamoyl-phosphate synthase large subunit: carB; carbamoyl-phosphate synthase small subunit: CGZ77_01685.
  L-Glutamate <=> D-Glutamate (R00260, EC 5.1.1.3). Catalysed by glutamate racemase: CGZ77_11710.
  L-Glutamate <=> (S)-1-Pyrroline-5-carboxylate. (S)-1-Pyrroline-5-carboxylate + NAD+ + 2 H2O <=> L-Glutamate + NADH + H+ (R00707, EC 1.2.1.88). Catalysed by RHH-type transcriptional regulator, proline utilization regulon repressor / proline dehydrogenase / delta 1-pyrroline-5-carboxylate dehydrogenase: CGZ77_02720.
  2-Oxoglutarate <=> L-Glutamate. L-Glutamate + NAD+ + H2O <=> 2-Oxoglutarate + Ammonia + NADH + H+ (R00243, EC 1.4.1.2). Catalysed by glutamate dehydrogenase: CGZ77_00595.
  (4R)-4-Hydroxy-2-oxoglutarate <=> L-erythro-4-Hydroxyglutamate. L-erythro-4-Hydroxyglutamate + 2-Oxoglutarate <=> (4R)-4-Hydroxy-2-oxoglutarate + L-Glutamate (R05052, EC 2.6.1.1). Catalysed by aspartate aminotransferase: CGZ77_03780.
  L-erythro-4-Hydroxyglutamate <=> L-1-Pyrroline-3-hydroxy-5-carboxylate. L-1-Pyrroline-3-hydroxy-5-carboxylate + NAD+ + 2 H2O <=> L-erythro-4-Hydroxyglutamate + NADH + H+ (R04444, EC 1.2.1.88). Catalysed by RHH-type transcriptional regulator, proline utilization regulon repressor / proline dehydrogenase / delta 1-pyrroline-5-carboxylate dehydrogenase: CGZ77_02720.
  L-erythro-4-Hydroxyglutamate <=> L-1-Pyrroline-3-hydroxy-5-carboxylate. L-1-Pyrroline-3-hydroxy-5-carboxylate + NADP+ + 2 H2O <=> L-erythro-4-Hydroxyglutamate + NADPH + H+ (R04445, EC 1.2.1.88). Catalysed by RHH-type transcriptional regulator, proline utilization regulon repressor / proline dehydrogenase / delta 1-pyrroline-5-carboxylate dehydrogenase: CGZ77_02720.
  L-erythro-4-Hydroxyglutamate <=> L-4-Hydroxyglutamate semialdehyde. L-erythro-4-Hydroxyglutamate + NADH + H+ <=> L-4-Hydroxyglutamate semialdehyde + NAD+ + H2O (R05051, EC 1.2.1.88). Catalysed by RHH-type transcriptional regulator, proline utilization regulon repressor / proline dehydrogenase / delta 1-pyrroline-5-carboxylate dehydrogenase: CGZ77_02720.
  Pyruvate <=> (S)-Lactate. (S)-Lactate + 2 Ferricytochrome c <=> Pyruvate + 2 Ferrocytochrome c + 2 H+ (R00196, EC 1.1.2.3). Catalysed by L-lactate dehydrogenase (cytochrome): lldD (CGZ77_04440).
  Acetaldehyde <=> Acetate. Acetaldehyde + NAD+ + H2O <=> Acetate + NADH + H+ (R00710, EC 1.2.1.3). Catalysed by aldehyde dehydrogenase (NAD+): CGZ77_04935.
  (R)-Lactate <=> Methylglyoxal. (R)-Lactate <=> Methylglyoxal + H2O (R09796, EC 4.2.1.130). Catalysed by D-lactate dehydratase / protein deglycase: CGZ77_07010.
  Pyruvate <=> Acetyl-CoA. Pyruvate + CoA + NAD+ <=> Acetyl-CoA + CO2 + NADH + H+ (R00209, EC 1.2.1.104). Catalysed by pyruvate dehydrogenase E1 component: aceE (CGZ77_11700); dihydrolipoyl dehydrogenase: lpdA, CGZ77_10060; pyruvate dehydrogenase E2 component (dihydrolipoyllysine-residue acetyltransferase): aceF (CGZ77_11695).
  Pyruvate <=> (R)-Lactate. (R)-Lactate + NAD+ <=> Pyruvate + NADH + H+ (R00704, EC 1.1.1.28). Catalysed by D-lactate dehydrogenase (quinone): CGZ77_09120.
  L-Cysteate <=> 3-Sulfopyruvate. L-Cysteate + 2-Oxoglutarate <=> 3-Sulfopyruvate + L-Glutamate (R02433, EC 2.6.1.1). Catalysed by aspartate aminotransferase: CGZ77_03780.
  D-Alanine <=> D-Alanyl-D-alanine. ATP + 2 D-Alanine <=> ADP + Orthophosphate + D-Alanyl-D-alanine (R01150, EC 6.3.2.4). Catalysed by D-alanine-D-alanine ligase: CGZ77_09915.
  3-Sulfinylpyruvate <=> 3-Sulfino-L-alanine. 3-Sulfino-L-alanine + 2-Oxoglutarate <=> 3-Sulfinylpyruvate + L-Glutamate (R02619, EC 2.6.1.1). Catalysed by aspartate aminotransferase: CGZ77_03780.
  L-Cysteine + [Enzyme]-cysteine <=> [Enzyme]-S-sulfanylcysteine. [Enzyme]-cysteine + L-Cysteine <=> [Enzyme]-S-sulfanylcysteine + L-Alanine (R07460, EC 2.8.1.7). Catalysed by cysteine desulfurase: iscS (CGZ77_04430).
  Pyruvate <=> (R)-Lactate. (R)-Lactate + Quinone <=> Pyruvate + Hydroquinone (R11591, EC 1.1.5.12). Catalysed by D-lactate dehydrogenase (quinone): CGZ77_09120.
  Mercaptopyruvate <=> L-Cysteine. L-Cysteine + 2-Oxoglutarate <=> Mercaptopyruvate + Glutamate (R00896, EC 2.6.1.1). Catalysed by aspartate aminotransferase: CGZ77_03780.
  Phosphoenolpyruvate <=> Pyruvate. Nucleoside triphosphate + Pyruvate <=> NDP + Phosphoenolpyruvate (R02320, EC 2.7.1.40). Catalysed by pyruvate kinase: pyk.
  Oxaloacetate <=> L-Aspartate. L-Aspartate + H2O + Oxygen <=> Oxaloacetate + Ammonia + Hydrogen peroxide (R00357, EC 1.4.3.16). Catalysed by L-aspartate oxidase: nadB.
  Glyoxylate <=> Glycolate. Glycolate + NAD+ <=> Glyoxylate + NADH + H+ (R00717, EC 1.1.1.29). Catalysed by glycerate dehydrogenase: CGZ77_05865.
  2-Oxoglutarate <=> Succinyl-CoA. 2-Oxoglutarate + CoA + NAD+ <=> Succinyl-CoA + CO2 + NADH + H+ (R08549, EC 1.2.1.105). Catalysed by 2-oxoglutarate dehydrogenase E1 component: CGZ77_06495; dihydrolipoyl dehydrogenase: lpdA, CGZ77_10060; 2-oxoglutarate dehydrogenase E2 component (dihydrolipoamide succinyltransferase): CGZ77_06490.
  5'-S-Methyl-5'-thioinosine <=> S-Methyl-5-thio-D-ribose 1-phosphate. 5'-S-Methyl-5'-thioinosine + Orthophosphate <=> Hypoxanthine + S-Methyl-5-thio-D-ribose 1-phosphate (R09668, EC 2.4.2.44). Catalysed by 5'-methylthioinosine phosphorylase: CGZ77_09250.
  (S)-Methylmalonate semialdehyde <=> Methylmalonate. (S)-Methylmalonate semialdehyde + NAD+ + H2O <=> Methylmalonate + NADH + H+ (R03869, EC 1.2.1.3). Catalysed by aldehyde dehydrogenase (NAD+): CGZ77_04935.
  (9Z,12Z,15Z)-Octadecatrienoic acid <=> Phosphatidylcholine. Phosphatidylcholine + H2O <=> 1-Acyl-sn-glycero-3-phosphocholine + (9Z,12Z,15Z)-Octadecatrienoic acid (R07859, EC 3.1.1.4). Catalysed by phospholipase A1/A2: CGZ77_00720.
  (9Z,12Z,15Z)-Octadecatrienoic acid <=> Phosphatidylcholine. Phosphatidylcholine + H2O <=> 2-Acyl-sn-glycero-3-phosphocholine + (9Z,12Z,15Z)-Octadecatrienoic acid (R07860, EC 3.1.1.32). Catalysed by phospholipase A1/A2: CGZ77_00720.
  4-Hydroxyphenylacetate <=> 3,4-Dihydroxyphenylacetate. 4-Hydroxyphenylacetate + Oxygen + NADH + H+ <=> 3,4-Dihydroxyphenylacetate + NAD+ + H2O (R02698, EC 1.14.14.9). Catalysed by flavin reductase (NADH): hpaC.
  GTP <=> Guanosine 3'-diphosphate 5'-triphosphate. ATP + GTP <=> AMP + Guanosine 3'-diphosphate 5'-triphosphate (R00429, EC 2.7.6.5). Catalysed by GTP pyrophosphokinase: CGZ77_02140; GTP diphosphokinase / guanosine-3',5'-bis(diphosphate) 3'-diphosphatase: CGZ77_00915.
  Guanosine 3'-diphosphate 5'-triphosphate <=> Guanosine 3',5'-bis(diphosphate). Guanosine 3'-diphosphate 5'-triphosphate + H2O <=> Guanosine 3',5'-bis(diphosphate) + Orthophosphate (R03409, EC 3.6.1.11, 3.6.1.40). Catalysed by exopolyphosphatase / guanosine-5'-triphosphate,3'-diphosphate pyrophosphatase: ppx (CGZ77_07845).
  Guanosine 3',5'-bis(diphosphate) <=> GDP. Guanosine 3',5'-bis(diphosphate) + H2O <=> GDP + Diphosphate (R00336, EC 3.1.7.2). Catalysed by GTP diphosphokinase / guanosine-3',5'-bis(diphosphate) 3'-diphosphatase: CGZ77_00915.
  GDP <=> GTP. GTP + Pyruvate <=> GDP + Phosphoenolpyruvate (R00430, EC 2.7.1.40). Catalysed by pyruvate kinase: pyk.
  GTP <=> 3',5'-Cyclic GMP. GTP <=> 3',5'-Cyclic GMP + Diphosphate (R00434, EC 4.6.1.1). Catalysed by adenylate cyclase: CGZ77_04495.
  Xanthosine 5'-phosphate <=> Xanthosine. Xanthosine 5'-phosphate + H2O <=> Xanthosine + Orthophosphate (R02719, EC 3.1.3.5). Catalysed by 5'/3'-nucleotidase: CGZ77_10445.
  dGTP <=> dGMP. dGTP + H2O <=> dGMP + Diphosphate (R01855, EC 3.6.1.-). Catalysed by XTP/dITP diphosphohydrolase: rdgB (CGZ77_02775).
  dGTP <=> Deoxyguanosine. dGTP + H2O <=> Deoxyguanosine + Triphosphate (R01856, EC 3.1.5.1). Catalysed by dGTPase: CGZ77_07315.
  Deoxyguanosine <=> dGMP. dGMP + H2O <=> Deoxyguanosine + Orthophosphate (R01968, EC 3.1.3.5). Catalysed by 5'/3'-nucleotidase: CGZ77_10445.
  GTP <=> dGTP. GTP + Formate <=> dGTP + CO2 + H2O (R11633, EC 1.1.98.6). Catalysed by ribonucleoside-triphosphate reductase (formate): nrdD (CGZ77_07670).
  Dihydrofolate <=> Folate. Dihydrofolate + NAD+ <=> Folate + NADH + H+ (R02235, EC 1.5.1.3). Catalysed by dihydrofolate reductase: CGZ77_11555.
  Folate <=> Tetrahydrofolate. Tetrahydrofolate + 2 NAD+ <=> Folate + 2 NADH + 2 H+ (R00937, EC 1.5.1.3). Catalysed by dihydrofolate reductase: CGZ77_11555.
  Folinic acid <=> 5,10-Methenyltetrahydrofolate. ATP + Folinic acid + H+ <=> ADP + Orthophosphate + 5,10-Methenyltetrahydrofolate (R02301, EC 6.3.3.2). Catalysed by 5-formyltetrahydrofolate cyclo-ligase: CGZ77_05580.
  Tetrahydrofolate <=> 10-Formyltetrahydrofolate. L-Methionyl-tRNA + 10-Formyltetrahydrofolate <=> Tetrahydrofolate + N-Formylmethionyl-tRNA (R03940, EC 2.1.2.9). Catalysed by methionyl-tRNA formyltransferase: CGZ77_06075.
  Tetrahydrofolate <=> 5,10-Methenyltetrahydrofolate. 5'-Phosphoribosylglycinamide + 5,10-Methenyltetrahydrofolate + H2O <=> 5'-Phosphoribosyl-N-formylglycinamide + Tetrahydrofolate (R04326, EC 2.1.2.2). Catalysed by phosphoribosylglycinamide formyltransferase 1: CGZ77_10730.
  Folate <=> Tetrahydrofolate. Tetrahydrofolate + 2 NADP+ <=> Folate + 2 NADPH + 2 H+ (R00940, EC 1.5.1.3). Catalysed by dihydrofolate reductase: CGZ77_11555.
  Dihydrofolate <=> Folate. Dihydrofolate + NADP+ <=> Folate + NADPH + H+ (R02236, EC 1.5.1.3). Catalysed by dihydrofolate reductase: CGZ77_11555.
  L-Methionine <=> Methanethiol. O-Acetyl-L-homoserine + Methanethiol <=> L-Methionine + Acetate (R00651, EC 2.5.1.49). Catalysed by O-acetylhomoserine (thiol)-lyase: CGZ77_06250.
  Thiosulfate <=> Sulfite. Thiosulfate + Cyanide ion <=> Sulfite + Thiocyanate (R01931, EC 2.8.1.1). Catalysed by thiosulfate sulfurtransferase: CGZ77_09585.
  P1,P4-Bis(5'-adenosyl)tetraphosphate <=> ADP. P1,P4-Bis(5'-adenosyl)tetraphosphate + H2O <=> 2 ADP (R00125, EC 3.6.1.41). Catalysed by bis(5'-nucleosyl)-tetraphosphatase (symmetrical): CGZ77_11740.
  Adenosine <=> Adenine. Adenosine + Orthophosphate <=> Adenine + alpha-D-Ribose 1-phosphate (R01561, EC 2.4.2.1). Catalysed by purine-nucleoside/S-methyl-5'-thioadenosine phosphorylase / adenosine deaminase: CGZ77_06400.
  AMP <=> Adenine. AMP + Diphosphate <=> Adenine + 5-Phospho-alpha-D-ribose 1-diphosphate (R00190, EC 2.4.2.7). Catalysed by adenine phosphoribosyltransferase: CGZ77_00930.
  ATP <=> 3',5'-Cyclic AMP. ATP <=> 3',5'-Cyclic AMP + Diphosphate (R00089, EC 4.6.1.1). Catalysed by adenylate cyclase: CGZ77_04495.
  dATP <=> dADP. dATP + Pyruvate <=> dADP + Phosphoenolpyruvate (R01138, EC 2.7.1.40). Catalysed by pyruvate kinase: pyk.
  dADP <=> dAMP. ATP + dAMP <=> ADP + dADP (R01547, EC 2.7.4.3). Catalysed by adenylate kinase: CGZ77_06440.
  dAMP <=> Deoxyadenosine. dAMP + H2O <=> Deoxyadenosine + Orthophosphate (R02088, EC 3.1.3.5). Catalysed by 5'/3'-nucleotidase: CGZ77_10445.
  ATP <=> dATP. ATP + Formate <=> dATP + CO2 + H2O (R11634, EC 1.1.98.6). Catalysed by ribonucleoside-triphosphate reductase (formate): nrdD.
  L-Methionine <=> L-Methionine S-oxide. L-Methionine + Thioredoxin disulfide + H2O <=> L-Methionine S-oxide + Thioredoxin (R02025, EC 1.8.4.14). Catalysed by L-methionine (R)-S-oxide reductase: CGZ77_05945.
  1-(5'-Phosphoribosyl)-5-amino-4-imidazolecarboxamide <=> 5-Amino-4-imidazolecarboxyamide. 1-(5'-Phosphoribosyl)-5-amino-4-imidazolecarboxamide + Diphosphate <=> 5-Amino-4-imidazolecarboxyamide + 5-Phospho-alpha-D-ribose 1-diphosphate (R04378, EC 2.4.2.7). Catalysed by adenine phosphoribosyltransferase: CGZ77_00930.
  Dimethylallyl diphosphate <=> tRNA containing 6-isopentenyladenosine. Dimethylallyl diphosphate + tRNA adenine <=> Diphosphate + tRNA containing 6-isopentenyladenosine (R01122, EC 2.5.1.75). Catalysed by tRNA dimethylallyltransferase: CGZ77_06275.
  3-Methyl-2-oxobutanoic acid <=> L-Valine. L-Valine + Pyruvate <=> 3-Methyl-2-oxobutanoic acid + L-Alanine (R01215, EC 2.6.1.66). Catalysed by valine--pyruvate aminotransferase: CGZ77_04605; alanine-synthesizing transaminase: CGZ77_02740.
  D-Fructose <=> D-Fructose 6-phosphate. ATP + D-Fructose <=> ADP + D-Fructose 6-phosphate (R00760, EC 2.7.1.4). Catalysed by fructokinase: CGZ77_00280.
  D-Fructose 1-phosphate <=> Glycerone phosphate. D-Fructose 1-phosphate <=> Glycerone phosphate + D-Glyceraldehyde (R02568, EC 4.1.2.13). Catalysed by fructose-bisphosphate aldolase, class II: CGZ77_09505.
  D-Mannose <=> D-Mannose 6-phosphate. Protein N(pi)-phospho-L-histidine + D-Mannose <=> Protein histidine + D-Mannose 6-phosphate (R02630, EC 2.7.1.191). Catalysed by mannose PTS system EIIA component: CGZ77_11810.
  CTP <=> CMP. CTP + H2O <=> CMP + Diphosphate (R00515, EC 3.6.1.-). Catalysed by nucleoside triphosphate pyrophosphatase: CGZ77_05335.
  CMP <=> Cytidine. CMP + H2O <=> Cytidine + Orthophosphate (R00511, EC 3.1.3.5). Catalysed by 5'/3'-nucleotidase: CGZ77_10445.
  CDP <=> CMP. ATP + CMP <=> ADP + CDP (R00512, EC 2.7.4.25). Catalysed by CMP/dCMP kinase: CGZ77_03730.
  dCTP <=> dUTP. dCTP + H2O <=> dUTP + Ammonia (R02325, EC 3.5.4.13). Catalysed by dCTP deaminase: CGZ77_07290.
  dUDP <=> dUMP. ATP + dUMP <=> ADP + dUDP (R02098, EC 2.7.4.9). Catalysed by dTMP kinase: CGZ77_00300.
  dUTP <=> UTP. UTP + Formate <=> dUTP + CO2 + H2O (R11635, EC 1.1.98.6). Catalysed by ribonucleoside-triphosphate reductase (formate): nrdD.
  CTP <=> dCTP. CTP + Formate <=> dCTP + CO2 + H2O (R11636, EC 1.1.98.6). Catalysed by ribonucleoside-triphosphate reductase (formate): nrdD.
  L-Serine <=> 5,10-Methylenetetrahydromethanopterin. L-Serine + 5,6,7,8-Tetrahydromethanopterin <=> 5,10-Methylenetetrahydromethanopterin + Glycine + H2O (R09099, EC 2.1.2.1). Catalysed by glycine hydroxymethyltransferase: glyA.
  N-Acetyl-D-glucosamine <=> N-Acetyl-alpha-D-glucosamine 1-phosphate. N-Acetyl-D-glucosamine + ATP <=> N-Acetyl-alpha-D-glucosamine 1-phosphate + ADP (R08968, EC 2.7.1.162, 2.7.1.-). Catalysed by N-acetylmuramate 1-kinase: CGZ77_04565.
  Uroporphyrinogen I <=> Coproporphyrinogen I. Uroporphyrinogen I <=> Coproporphyrinogen I + 4 CO2 (R04972, EC 4.1.1.37). Catalysed by uroporphyrinogen decarboxylase: CGZ77_09805.
  Hydroxyproline <=> L-1-Pyrroline-3-hydroxy-5-carboxylate. Hydroxyproline + NAD+ <=> L-1-Pyrroline-3-hydroxy-5-carboxylate + NADH + H+ (R03291, EC 1.5.1.2). Catalysed by pyrroline-5-carboxylate reductase: CGZ77_06785.
  Hydroxyproline <=> L-1-Pyrroline-3-hydroxy-5-carboxylate. Hydroxyproline + NADP+ <=> L-1-Pyrroline-3-hydroxy-5-carboxylate + NADPH + H+ (R03293, EC 1.5.1.2). Catalysed by pyrroline-5-carboxylate reductase: CGZ77_06785.
  alpha-D-Ribose 1-phosphate <=> D-Ribose 5-phosphate (R01057, EC 5.4.2.2). Catalysed by phosphomannomutase / phosphoglucomutase: CGZ77_04995.
  UMP <=> UTP. UTP + H2O <=> UMP + Diphosphate (R00662, EC 3.6.1.-). Catalysed by nucleoside triphosphate pyrophosphatase: CGZ77_05335.
  UMP <=> Uridine. UMP + H2O <=> Uridine + Orthophosphate (R00963, EC 3.1.3.5). Catalysed by 5'/3'-nucleotidase: CGZ77_10445.
  UMP <=> Uracil. UMP + Diphosphate <=> Uracil + 5-Phospho-alpha-D-ribose 1-diphosphate (R00966, EC 2.4.2.9). Catalysed by uracil phosphoribosyltransferase: CGZ77_10935.
  Thiamin diphosphate <=> Thiamin monophosphate. Thiamin diphosphate + H2O <=> Thiamin monophosphate + Orthophosphate (R00615, EC 3.6.1.-). Catalysed by ribosome biogenesis GTPase / thiamine phosphate phosphatase: rsgA.
  Thiamin diphosphate <=> Thiamin triphosphate. Thiamin diphosphate + ADP <=> Thiamin triphosphate + AMP (R11319, EC 2.7.4.3). Catalysed by adenylate kinase: CGZ77_06440.
  Inositol 1-phosphate <=> myo-Inositol. Inositol 1-phosphate + H2O <=> myo-Inositol + Orthophosphate (R01185, EC 3.1.3.25). Catalysed by myo-inositol-1(or 4)-monophosphatase: CGZ77_05760, CGZ77_11770.
  2-Polyprenyl-6-methoxy-1,4-benzoquinone <=> 2-Polyprenyl-3-methyl-6-methoxy-1,4-benzoquinone. 2-Polyprenyl-6-methoxy-1,4-benzoquinone + S-Adenosyl-L-methionine <=> 2-Polyprenyl-3-methyl-6-methoxy-1,4-benzoquinone + S-Adenosyl-L-homocysteine (R08774). Catalysed by demethylmenaquinone methyltransferase / 2-methoxy-6-polyprenyl-1,4-benzoquinol methylase: CGZ77_07935.
  meso-2,6-Diaminoheptanedioate <=> UDP-N-acetylmuramoyl-L-alanyl-gamma-D-glutamyl-meso-2,6-diaminopimelate. ATP + UDP-N-acetylmuramoyl-L-alanyl-D-glutamate + meso-2,6-Diaminoheptanedioate <=> ADP + Orthophosphate + UDP-N-acetylmuramoyl-L-alanyl-gamma-D-glutamyl-meso-2,6-diaminopimelate (R02788, EC 6.3.2.13). Catalysed by UDP-N-acetylmuramoyl-L-alanyl-D-glutamate--2,6-diaminopimelate ligase: CGZ77_09970.
  UDP-N-acetylmuramoyl-L-alanyl-gamma-D-glutamyl-meso-2,6-diaminopimelate <=> UDP-N-acetylmuramoyl-L-alanyl-D-glutamyl-6-carboxy-L-lysyl-D-alanyl-D-alanine. ATP + UDP-N-acetylmuramoyl-L-alanyl-gamma-D-glutamyl-meso-2,6-diaminopimelate + D-Alanyl-D-alanine <=> ADP + Orthophosphate + UDP-N-acetylmuramoyl-L-alanyl-D-glutamyl-6-carboxy-L-lysyl-D-alanyl-D-alanine (R04617, EC 6.3.2.10). Catalysed by UDP-N-acetylmuramoyl-tripeptide--D-alanyl-D-alanine ligase: CGZ77_09960.
  UDP-N-acetylmuramoyl-L-alanyl-D-glutamyl-6-carboxy-L-lysyl-D-alanyl-D-alanine <=> Undecaprenyl-diphospho-N-acetylmuramoyl-L-alanyl-D-glutamyl-meso-2,6-diaminopimeloyl-D-alanyl-D-alanine. UDP-N-acetylmuramoyl-L-alanyl-D-glutamyl-6-carboxy-L-lysyl-D-alanyl-D-alanine + di-trans,poly-cis-Undecaprenyl phosphate <=> UMP + Undecaprenyl-diphospho-N-acetylmuramoyl-L-alanyl-D-glutamyl-meso-2,6-diaminopimeloyl-D-alanyl-D-alanine (R05630, EC 2.7.8.13). Catalysed by phospho-N-acetylmuramoyl-pentapeptide-transferase: CGZ77_09945.
  Undecaprenyl-diphospho-N-acetylmuramoyl-L-alanyl-D-glutamyl-meso-2,6-diaminopimeloyl-D-alanyl-D-alanine <=> Undecaprenyl-diphospho-N-acetylmuramoyl-(N-acetylglucosamine)-L-alanyl-D-glutamyl-meso-2,6-diaminopimeloyl-D-alanyl-D-alanine. Undecaprenyl-diphospho-N-acetylmuramoyl-L-alanyl-D-glutamyl-meso-2,6-diaminopimeloyl-D-alanyl-D-alanine + UDP-N-acetyl-alpha-D-glucosamine <=> Undecaprenyl-diphospho-N-acetylmuramoyl-(N-acetylglucosamine)-L-alanyl-D-glutamyl-meso-2,6-diaminopimeloyl-D-alanyl-D-alanine + UDP (R05032, EC 2.4.1.227). Catalysed by UDP-N-acetylglucosamine--N-acetylmuramyl-(pentapeptide) pyrophosphoryl-undecaprenol N-acetylglucosamine transferase: murG (CGZ77_09925).

Name of this pathway: Metabolic pathways - Neisseria sp. KEM232
KEGG pathway nek01100
